ModelinRefCondition_udpgal_c (bgoli/cbmpy-dev): Starch and sucrose metabolism
Organism: an organism or community that the file does not name
3 reactions.
The model file names no subsystems; reactions are grouped by the subsystem or pathway that their identifiers have in BiGG, VMH, KEGG or MetaCyc, so a group may be only a fragment of its pathway.

- Glycerol 3-phosphate + ADPglucose => ADP + H+ + 2-(beta-D-Glucosyl)-sn-glycerol 3-phosphate in the cytosol. glucosylglycerol-phosphate synthase (EC 2.4.1.213), no gene assigned.
- H2O + 2-(beta-D-Glucosyl)-sn-glycerol 3-phosphate => Phosphate + 2-(beta-D-Glucosyl)-sn-glycerol in the cytosol. glucosylglycerol 3-phosphatase (EC 3.1.3.69), no gene assigned.
- H2O + Maltose => 2 D-Glucose in the cytosol. alpha-glucosidase (EC 3.2.1.20), no gene assigned.